One subsystem of Path2Models BMID000000140579, a genome-scale metabolic model of Acidiphilium multivorum (strain DSM 11245 / JCM 8867 / AIU301): 16 reactions and 34 genes.
The model assigns no subsystems; reactions are grouped by the KEGG pathway of their KEGG reaction, so a group may be only a fragment of its pathway. Arrows are two-way because the pipeline did not curate directions.

- H(+) + L-glutamine zwitterion + ADP + phosphate <=> NH4(+) + ATP + L-glutamate in the intracellular. L-Glutamate:ammonia ligase (ADP-forming) (EC 6.3.1.2), encoded by ACMV_06120 or ACMV_06200 or ACMV_27210 or ACMV_34030 or MetaCyc_GI8V_2769_MONOMER or MetaCyc_GI8V_3459_MONOMER. KEGG R00253.
- H(+) + 2-oxoglutarate + L-glutamine zwitterion + NADPH <=> NADP(+) + 2 L-glutamate in the intracellular. L-Glutamate:NADP+ oxidoreductase (transaminating) (EC 1.4.1.13), encoded by ACMV_17100 or ACMV_17110 or ACMV_01280 or ACMV_11320 or ACMV_14750 or ACMV_02920 or ACMV_18550 or MetaCyc_GI8V_1735_MONOMER or MetaCyc_GI8V_1736_MONOMER. KEGG R00114.
- H(+) + NADH(2-) + 2-oxoglutarate + L-glutamine zwitterion <=> NAD(+) + 2 L-glutamate in the intracellular. L-glutamate:NAD+ oxidoreductase (transaminating) (EC 1.4.1.14), encoded by ACMV_17100 or ACMV_17110 or ACMV_01280 or ACMV_11320 or ACMV_14750 or ACMV_02920 or ACMV_18550. KEGG R00093.
- H2O + NAD(+) + L-glutamate <=> H(+) + NADH(2-) + NH4(+) + 2-oxoglutarate in the intracellular. L-glutamate:NAD+ oxidoreductase (deaminating) (EC 1.4.1.2, 1.4.1.3, 1.4.1.4), encoded by ACMV_14750 or ACMV_01280 or ACMV_11320 or ACMV_17100 or ACMV_17110 or MetaCyc_GI8V_1496_MONOMER. KEGG R00243.
- H2O + NADP(+) + L-glutamate <=> H(+) + NH4(+) + 2-oxoglutarate + NADPH in the intracellular. L-Glutamate:NADP+ oxidoreductase (deaminating) (EC 1.4.1.13, 1.4.1.2, 1.4.1.3, 1.4.1.4), encoded by ACMV_01280 or ACMV_11320 or ACMV_14750 or ACMV_17100 or ACMV_17110 or MetaCyc_GI8V_1735_MONOMER or MetaCyc_GI8V_1736_MONOMER. KEGG R00248.
- 5 H(+) + 3 NADH(2-) + nitrite <=> NH4(+) + 2 H2O + 3 NAD(+) in the intracellular. NIRBD-RXN.c (EC 1.6.6.-, 1.7.1.4), encoded by ACMV_P1_01850 or ACMV_P1_01860. KEGG R00787.
- H(+) + NADH(2-) + nitrate <=> nitrite + H2O + NAD(+) in the intracellular. nitrite:NAD+ oxidoreductase (EC 1.17.3.2, 1.7.1.1, 1.7.1.2), encoded by ACMV_16270 or ACMV_16280 or ACMV_16290 or ACMV_16300 or ACMV_P1_01870 or MetaCyc_GI8V_3692_MONOMER. KEGG R00794.
- 2 H(+) + NADH(2-) + hydroxylamine <=> NH4(+) + H2O + NAD(+) in the intracellular. ammonia:NAD+ oxidoreductase (EC 1.7.1.10, 1.7.99.1), encoded by MetaCyc_GI8V_1875_MONOMER. KEGG R00143.
- 5 H(+) + nitrite + 3 NADPH <=> NH4(+) + 2 H2O + 3 NADP(+) in the intracellular. Nitrite reductase (NAD(P)H) (EC 1.7.1.4), encoded by ACMV_P1_01850 or ACMV_P1_01860 or MetaCyc_GI8V_3690_MONOMER or MetaCyc_GI8V_3691_MONOMER. KEGG R00789.
- H(+) + nitrate + NADPH <=> nitrite + H2O + NADP(+) in the intracellular. nitrite:NADP+ oxidoreductase (EC 1.7.1.1, 1.7.1.2, 1.7.1.3), encoded by ACMV_16270 or ACMV_16280 or ACMV_16290 or ACMV_16300 or ACMV_P1_01870. KEGG R00796.
- nitrite + H2O + an oxidized electron acceptor <=> nitrate + AH2 in the intracellular. nitrite:acceptor oxidoreductase (EC 1.7.99.4), encoded by ACMV_16270 or ACMV_16280 or ACMV_16290 or ACMV_16300 or ACMV_P1_01870 or MetaCyc_GI8V_1652_MONOMER or MetaCyc_GI8V_1653_MONOMER or MetaCyc_GI8V_1654_MONOMER or MetaCyc_GI8V_1655_MONOMER. KEGG R00798.
- nitrite + 2 oxidized ferredoxin + H2O <=> 2 reduced ferredoxin + nitrate in the intracellular. nitrite:ferredoxin oxidoreductase (EC 1.7.7.2), encoded by ACMV_16270 or ACMV_16280 or ACMV_16290 or ACMV_16300 or ACMV_P1_01870. KEGG R00791.
- 7 H(+) + nitrite + 6 reduced ferredoxin <=> NH4(+) + 6 oxidized ferredoxin + 2 H2O in the intracellular. Ammonia:ferredoxin oxidoreductase (EC 1.7.7.1), encoded by ACMV_P1_01850 or ACMV_P1_01860. KEGG R00790.
- 6 H(+) + nitrite + 6 ferrocytochrome c <=> NH4(+) + 2 H2O + 6 ferricytochrome c in the intracellular. ammonia:ferricytochrome-c oxidoreductase (EC 1.7.2.2), encoded by ACMV_P1_01850 or ACMV_P1_01860. KEGG R05712.
- H(+) + nitrite + H2O + flavin mononucleotide + acetaldehyde <=> FMNH2 + nitroethane + dioxygen in the intracellular. ethylnitronate:oxygen 2-oxidoreductase (nitrite-forming) (EC 1.13.12.16), encoded by ACMV_02870. KEGG R00025.
- H(+) + bicarbonate <=> CO(2) + H2O in the intracellular. carbonate hydro-lyase (carbon-dioxide-forming) (EC 1.6.5.4, 4.2.1.1), encoded by ACMV_12030 or MetaCyc_GI8V_1222_MONOMER. KEGG R00132, R10092.

Genes: ACMV_17100, ACMV_17110, ACMV_01280, ACMV_11320, ACMV_14750, ACMV_02920, ACMV_18550, MetaCyc_GI8V_1735_MONOMER, MetaCyc_GI8V_1736_MONOMER, MetaCyc_GI8V_1496_MONOMER, ACMV_06120, ACMV_06200, ACMV_27210, ACMV_34030, MetaCyc_GI8V_2769_MONOMER, MetaCyc_GI8V_3459_MONOMER, ACMV_16270, ACMV_16280, ACMV_16290, ACMV_16300, ACMV_P1_01870, MetaCyc_GI8V_1652_MONOMER, MetaCyc_GI8V_1653_MONOMER, MetaCyc_GI8V_1654_MONOMER, MetaCyc_GI8V_1655_MONOMER, ACMV_02870, ACMV_P1_01850, ACMV_P1_01860, MetaCyc_GI8V_3690_MONOMER, MetaCyc_GI8V_3691_MONOMER, ACMV_12030, MetaCyc_GI8V_1222_MONOMER, MetaCyc_GI8V_3692_MONOMER, MetaCyc_GI8V_1875_MONOMER

Subsystem: Nitrogen metabolism